Biosynthesis of cofactors - Candidatus Blochmanniella camponoti
KEGG pathway bhb01240
Organism: Candidatus Blochmanniella camponoti (Prokaryotes > Bacteria > Enterobacteria > Blochmanniella)
Projected from a reference pathway through KEGG orthologs, so not all of it need apply to this organism.
Class: Pathway map

[Riboflavin biosynthesis, plants and bacteria, GTP => riboflavin/FMN/FAD (module M00125, complete in this genome)]
(1) GTP => 2,5-Diamino-6-(5-phospho-D-ribosylamino)pyrimidin-4(3H)-one. GTP + 4 H2O <=> Formate + 2,5-Diamino-6-(5-phospho-D-ribosylamino)pyrimidin-4(3H)-one + 2 Orthophosphate (R00425, EC 3.5.4.25). Catalysed by GTP cyclohydrolase II: ribA (M9394_00460).
(2) 2,5-Diamino-6-(5-phospho-D-ribosylamino)pyrimidin-4(3H)-one => 5-Amino-6-(5'-phosphoribosylamino)uracil. 2,5-Diamino-6-(5-phospho-D-ribosylamino)pyrimidin-4(3H)-one + H2O <=> 5-Amino-6-(5'-phosphoribosylamino)uracil + Ammonia (R03459, EC 3.5.4.26). Catalysed by diaminohydroxyphosphoribosylaminopyrimidine deaminase / 5-amino-6-(5-phosphoribosylamino)uracil reductase: ribD (M9394_02780).
(3) 5-Amino-6-(5'-phosphoribosylamino)uracil => 5-Amino-6-(5'-phospho-D-ribitylamino)uracil. 5-Amino-6-(5'-phospho-D-ribitylamino)uracil + NADP+ <=> 5-Amino-6-(5'-phosphoribosylamino)uracil + NADPH + H+ (R03458, EC 1.1.1.193). Catalysed by diaminohydroxyphosphoribosylaminopyrimidine deaminase / 5-amino-6-(5-phosphoribosylamino)uracil reductase: ribD.
(4) 5-Amino-6-(5'-phospho-D-ribitylamino)uracil => 5-Amino-6-(1-D-ribitylamino)uracil. 5-Amino-6-(5'-phospho-D-ribitylamino)uracil + H2O <=> 5-Amino-6-(1-D-ribitylamino)uracil + Orthophosphate (R07280, EC 3.1.3.104). Catalysed by FMN hydrolase / 5-amino-6-(5-phospho-D-ribitylamino)uracil phosphatase: yigB (M9394_01290).
(5) New starting compound: D-Ribulose 5-phosphate => L-3,4-Dihydroxybutan-2-one 4-phosphate. D-Ribulose 5-phosphate <=> L-3,4-Dihydroxybutan-2-one 4-phosphate + Formate (R07281, EC 4.1.99.12). Catalysed by 3,4-dihydroxy 2-butanone 4-phosphate synthase: ribB (M9394_01915).
(6) 5-Amino-6-(1-D-ribitylamino)uracil + L-3,4-Dihydroxybutan-2-one 4-phosphate => 6,7-Dimethyl-8-(D-ribityl)lumazine. 5-Amino-6-(1-D-ribitylamino)uracil + L-3,4-Dihydroxybutan-2-one 4-phosphate <=> 6,7-Dimethyl-8-(D-ribityl)lumazine + 2 H2O + Orthophosphate (R04457, EC 2.5.1.78). Catalysed by 6,7-dimethyl-8-ribityllumazine synthase: ribE (M9394_02785).
(7) 6,7-Dimethyl-8-(D-ribityl)lumazine => Riboflavin. 2 6,7-Dimethyl-8-(D-ribityl)lumazine <=> Riboflavin + 5-Amino-6-(1-D-ribitylamino)uracil (R00066, EC 2.5.1.9). Catalysed by riboflavin synthase: M9394_00155.
(8) Riboflavin => FMN. ATP + Riboflavin <=> ADP + FMN (R00549, EC 2.7.1.26). Catalysed by riboflavin kinase / FMN adenylyltransferase: ribF (M9394_02190).
(9) FMN => FAD. ATP + FMN <=> Diphosphate + FAD (R00161, EC 2.7.7.2). Catalysed by riboflavin kinase / FMN adenylyltransferase: ribF.

[Coenzyme A biosynthesis, pantothenate => CoA (module M00120, complete in this genome)]
(1) Pantothenate => D-4'-Phosphopantothenate. ATP + Pantothenate <=> ADP + D-4'-Phosphopantothenate (R03018, EC 2.7.1.33). Catalysed by type I pantothenate kinase: coaA (M9394_02540).
(2) D-4'-Phosphopantothenate => (R)-4'-Phosphopantothenoyl-L-cysteine. CTP + D-4'-Phosphopantothenate + L-Cysteine <=> CMP + Diphosphate + (R)-4'-Phosphopantothenoyl-L-cysteine (R04231, EC 6.3.2.5). Catalysed by phosphopantothenoylcysteine decarboxylase / phosphopantothenate---cysteine ligase: coaBC (M9394_01480).
(3) (R)-4'-Phosphopantothenoyl-L-cysteine => Pantetheine 4'-phosphate. (R)-4'-Phosphopantothenoyl-L-cysteine <=> Pantetheine 4'-phosphate + CO2 (R03269, EC 4.1.1.36). Catalysed by phosphopantothenoylcysteine decarboxylase / phosphopantothenate---cysteine ligase: coaBC.
(4) Pantetheine 4'-phosphate => Dephospho-CoA. ATP + Pantetheine 4'-phosphate <=> Diphosphate + Dephospho-CoA (R03035, EC 2.7.7.3). Catalysed by pantetheine-phosphate adenylyltransferase: coaD (M9394_01465).
(5) Dephospho-CoA => CoA. ATP + Dephospho-CoA <=> ADP + CoA (R00130, EC 2.7.1.24). Catalysed by dephospho-CoA kinase: coaE (M9394_02350).

[Adenine ribonucleotide biosynthesis, IMP => ADP,ATP (module M00049, complete in this genome)]
(1) IMP => N6-(1,2-Dicarboxyethyl)-AMP. Reaction R01135. No gene is listed for this step.
(2) N6-(1,2-Dicarboxyethyl)-AMP => AMP. N6-(1,2-Dicarboxyethyl)-AMP <=> Fumarate + AMP (R01083, EC 4.3.2.2). Catalysed by adenylosuccinate lyase: purB (M9394_00295).
(3) AMP => ADP. ATP + AMP <=> 2 ADP (R00127, EC 2.7.4.3). Catalysed by adenylate kinase: adk (M9394_03135).
(4) ADP => ATP. ATP + NDP <=> ADP + Nucleoside triphosphate (R00331, EC 2.7.4.6). Catalysed by nucleoside-diphosphate kinase: ndk (M9394_01050).

[Ubiquinone biosynthesis, prokaryotes, chorismate (+ polyprenyl-PP) => ubiquinol (module M00117, partly present)]
(1) Chorismate <=> 4-Hydroxybenzoate. Reaction R01302. No gene is listed for this step.
(2) 4-Hydroxybenzoate + all-trans-Polyprenyl diphosphate => 4-Hydroxy-3-polyprenylbenzoate. all-trans-Polyprenyl diphosphate + 4-Hydroxybenzoate <=> 4-Hydroxy-3-polyprenylbenzoate + Diphosphate (R05000, EC 2.5.1.39). Catalysed by 4-hydroxybenzoate polyprenyltransferase: ubiA (M9394_01710).
(3) 4-Hydroxy-3-polyprenylbenzoate => 2-Polyprenylphenol. 2-Polyprenylphenol + CO2 <=> 4-Hydroxy-3-polyprenylbenzoate (R04985, EC 4.1.1.98). Catalysed by 4-hydroxy-3-polyprenylbenzoate decarboxylase: ubiD (M9394_01530); flavin prenyltransferase: M9394_00200.
(4) 2-Polyprenylphenol => 2-Polyprenyl-6-hydroxyphenol. Reaction R08768. No gene is listed for this step.
(5) 2-Polyprenyl-6-hydroxyphenol => 2-Polyprenyl-6-methoxyphenol. 2-Polyprenyl-6-hydroxyphenol + S-Adenosyl-L-methionine <=> 2-Polyprenyl-6-methoxyphenol + S-Adenosyl-L-homocysteine (R08769, EC 2.1.1.222). Catalysed by 2-polyprenyl-6-hydroxyphenyl methylase / 3-demethylubiquinone-9 3-methyltransferase: ubiG (M9394_00740).
(6) 2-Polyprenyl-6-methoxyphenol => 2-Methoxy-6-all-trans-polyprenyl-1,4-benzoquinol. 2-Polyprenyl-6-methoxyphenol + Oxygen <=> 2-Methoxy-6-all-trans-polyprenyl-1,4-benzoquinol + H2O (R12658, EC 1.14.13.-). Catalysed by 2-octaprenyl-6-methoxyphenol hydroxylase: ubiH (M9394_02910).
(7) 2-Methoxy-6-all-trans-polyprenyl-1,4-benzoquinol => 5-Methoxy-2-methyl-3-(all-trans-polyprenyl)benzene-1,4-diol. S-Adenosyl-L-methionine + 2-Methoxy-6-all-trans-polyprenyl-1,4-benzoquinol <=> S-Adenosyl-L-homocysteine + 5-Methoxy-2-methyl-3-(all-trans-polyprenyl)benzene-1,4-diol (R09737, EC 2.1.1.201). Catalysed by demethylmenaquinone methyltransferase / 2-methoxy-6-polyprenyl-1,4-benzoquinol methylase: ubiE (M9394_01540).
(8) 5-Methoxy-2-methyl-3-(all-trans-polyprenyl)benzene-1,4-diol => 3-Demethylubiquinol. Reaction R12067. No gene is listed for this step.
(9) 3-Demethylubiquinol => Ubiquinol. S-Adenosyl-L-methionine + 3-Demethylubiquinol <=> S-Adenosyl-L-homocysteine + Ubiquinol (R12657, EC 2.1.1.64). Catalysed by 2-polyprenyl-6-hydroxyphenyl methylase / 3-demethylubiquinone-9 3-methyltransferase: ubiG.

[Pimeloyl-ACP biosynthesis, BioC-BioH pathway, malonyl-ACP => pimeloyl-ACP (module M00572, partly present)]
(1) Malonyl-[acyl-carrier protein] => Malonyl-[acp] methyl ester. Reaction R09543. No gene is listed for this step.
(2) Malonyl-[acp] methyl ester => 3-Ketoglutaryl-[acp] methyl ester. Malonyl-[acp] methyl ester + Malonyl-[acyl-carrier protein] <=> 3-Ketoglutaryl-[acp] methyl ester + CO2 + Acyl-carrier protein (R10115, EC 2.3.1.41). Catalysed by 3-oxoacyl-[acyl-carrier-protein] synthase I: fabB (M9394_00845).
(3) 3-Ketoglutaryl-[acp] methyl ester => 3-Hydroxyglutaryl-[acp] methyl ester. 3-Ketoglutaryl-[acp] methyl ester + NADPH + H+ <=> 3-Hydroxyglutaryl-[acp] methyl ester + NADP+ (R10116, EC 1.1.1.100). Catalysed by 3-oxoacyl-[acyl-carrier protein] reductase: fabG (M9394_00350).
(4) 3-Hydroxyglutaryl-[acp] methyl ester => Enoylglutaryl-[acp] methyl ester. 3-Hydroxyglutaryl-[acp] methyl ester <=> Enoylglutaryl-[acp] methyl ester + H2O (R10117, EC 4.2.1.59). Catalysed by 3-hydroxyacyl-[acyl-carrier-protein] dehydratase: fabZ (M9394_03030).
(5) Enoylglutaryl-[acp] methyl ester => Glutaryl-[acp] methyl ester. Reaction R10118. No gene is listed for this step.
(6) Glutaryl-[acp] methyl ester => 3-Ketopimeloyl-[acp] methyl ester. Glutaryl-[acp] methyl ester + Malonyl-[acyl-carrier protein] <=> 3-Ketopimeloyl-[acp] methyl ester + CO2 + Acyl-carrier protein (R10119, EC 2.3.1.41). Catalysed by 3-oxoacyl-[acyl-carrier-protein] synthase I: fabB.
(7) 3-Ketopimeloyl-[acp] methyl ester => 3-Hydroxypimeloyl-[acp] methyl ester. 3-Ketopimeloyl-[acp] methyl ester + NADPH + H+ <=> 3-Hydroxypimeloyl-[acp] methyl ester + NADP+ (R10120, EC 1.1.1.100). Catalysed by 3-oxoacyl-[acyl-carrier protein] reductase: fabG.
(8) 3-Hydroxypimeloyl-[acp] methyl ester => Enoylpimeloyl-[acp] methyl ester. 3-Hydroxypimeloyl-[acp] methyl ester <=> Enoylpimeloyl-[acp] methyl ester + H2O (R10121, EC 4.2.1.59). Catalysed by 3-hydroxyacyl-[acyl-carrier-protein] dehydratase: fabZ.
(9) Enoylpimeloyl-[acp] methyl ester => Pimeloyl-[acyl-carrier protein] methyl ester. Reaction R10122. No gene is listed for this step.
(10) Pimeloyl-[acyl-carrier protein] methyl ester => Pimeloyl-[acyl-carrier protein]. Reaction R09725. No gene is listed for this step.

[Pyridoxal phosphate biosynthesis, erythrose-4P => pyridoxal-P (module M00124, partly present)]
(1) D-Erythrose 4-phosphate <=> 4-Phospho-D-erythronate. Reaction R01825. No gene is listed for this step.
(2) 4-Phospho-D-erythronate <=> 2-Oxo-3-hydroxy-4-phosphobutanoate. Reaction R04210. No gene is listed for this step.
(3) 2-Oxo-3-hydroxy-4-phosphobutanoate <=> O-Phospho-4-hydroxy-L-threonine. O-Phospho-4-hydroxy-L-threonine + 2-Oxoglutarate <=> 2-Oxo-3-hydroxy-4-phosphobutanoate + L-Glutamate (R05085, EC 2.6.1.52). Catalysed by phosphoserine aminotransferase: serC (M9394_00240).
(4) O-Phospho-4-hydroxy-L-threonine => 2-Amino-3-oxo-4-phosphonooxybutyrate. O-Phospho-4-hydroxy-L-threonine + NAD+ <=> 2-Amino-3-oxo-4-phosphonooxybutyrate + NADH + H+ (R05681, EC 1.1.1.262). Catalysed by 4-hydroxythreonine-4-phosphate dehydrogenase: pdxA (M9394_02240).
(5) 2-Amino-3-oxo-4-phosphonooxybutyrate => 3-Amino-2-oxopropyl phosphate. 2-Amino-3-oxo-4-phosphonooxybutyrate <=> 3-Amino-2-oxopropyl phosphate + CO2 (R07406, EC 1.1.1.262). Catalysed by 4-hydroxythreonine-4-phosphate dehydrogenase: pdxA.
(6) 3-Amino-2-oxopropyl phosphate => Pyridoxine phosphate. 3-Amino-2-oxopropyl phosphate + 1-Deoxy-D-xylulose 5-phosphate <=> Pyridoxine phosphate + Orthophosphate + 2 H2O (R05838, EC 2.6.99.2). Catalysed by pyridoxine 5-phosphate synthase: pdxJ (M9394_01080).
(7) Pyridoxine phosphate => Pyridoxal phosphate. Pyridoxine phosphate + Oxygen <=> Hydrogen peroxide + Pyridoxal phosphate (R00278, EC 1.4.3.5). Catalysed by pyridoxamine 5'-phosphate oxidase: pdxH (M9394_00175).

[Siroheme biosynthesis, glutamyl-tRNA => siroheme (module M00846, partly present)]
(1) L-Glutamyl-tRNA(Glu) => (S)-4-Amino-5-oxopentanoate. Reaction R04109. No gene is listed for this step.
(2) (S)-4-Amino-5-oxopentanoate => 5-Aminolevulinate. Reaction R02272. No gene is listed for this step.
(3) 5-Aminolevulinate => Porphobilinogen. Reaction R00036. No gene is listed for this step.
(4) Porphobilinogen => Hydroxymethylbilane. 4 Porphobilinogen + H2O <=> Hydroxymethylbilane + 4 Ammonia (R00084, EC 2.5.1.61). Catalysed by hydroxymethylbilane synthase: hemC (M9394_01300).
(5) Hydroxymethylbilane => Uroporphyrinogen III. Hydroxymethylbilane <=> Uroporphyrinogen III + H2O (R03165, EC 4.2.1.75). Catalysed by uroporphyrinogen-III synthase: hemD (M9394_01305).
(6) Uroporphyrinogen III => Precorrin 2. 2 S-Adenosyl-L-methionine + Uroporphyrinogen III <=> 2 S-Adenosyl-L-homocysteine + Precorrin 2 (R03194, EC 2.1.1.107). Catalysed by uroporphyrin-III C-methyltransferase / precorrin-2 dehydrogenase / sirohydrochlorin ferrochelatase: cysG (M9394_02415).
(7) Precorrin 2 => Sirohydrochlorin. Precorrin 2 + NAD+ <=> Sirohydrochlorin + NADH + H+ (R03947, EC 1.3.1.76). Catalysed by uroporphyrin-III C-methyltransferase / precorrin-2 dehydrogenase / sirohydrochlorin ferrochelatase: cysG.
(8) Sirohydrochlorin => Siroheme. Siroheme + 2 H+ <=> Fe2+ + Sirohydrochlorin (R02864, EC 4.99.1.4). Catalysed by uroporphyrin-III C-methyltransferase / precorrin-2 dehydrogenase / sirohydrochlorin ferrochelatase: cysG.

[Pyrimidine ribonucleotide biosynthesis, UMP => UDP/UTP,CDP/CTP (module M00052, partly present)]
(1) UMP <=> UDP. ATP + UMP <=> ADP + UDP (R00158, EC 2.7.4.22). Catalysed by uridylate kinase: pyrH (M9394_02985).
(2) UDP <=> UTP. ATP + UDP <=> ADP + UTP (R00156, EC 2.7.4.6). Catalysed by nucleoside-diphosphate kinase: ndk.
(3) UTP => CTP. Reaction R00571 or R00573. No gene is listed for this step.
(4) CTP <=> CDP. ATP + CDP <=> ADP + CTP (R00570, EC 2.7.4.6). Catalysed by nucleoside-diphosphate kinase: ndk.

[Further reactions]
  L-Glutamate => L-Glutamyl-tRNA(Glu). tRNA(Glu) + L-Glutamate + ATP <=> L-Glutamyl-tRNA(Glu) + Diphosphate + AMP (R05578, EC 6.1.1.17). Catalysed by glutamyl-tRNA synthetase: gltX (M9394_00880).
  Adenylyl-[sulfur-carrier protein] => Thiocarboxy-[sulfur-carrier protein]. [Enzyme]-S-sulfanylcysteine + Adenylyl-[sulfur-carrier protein] + Reduced acceptor <=> AMP + Thiocarboxy-[sulfur-carrier protein] + [Enzyme]-cysteine + Acceptor (R07461, EC 2.8.1.4). Catalysed by tRNA uracil 4-sulfurtransferase: thiI (M9394_02810).
  Demethylmenaquinol => Menaquinol. Demethylmenaquinol + S-Adenosyl-L-methionine <=> Menaquinol + S-Adenosyl-L-homocysteine (R09736, EC 2.1.1.163). Catalysed by demethylmenaquinone methyltransferase / 2-methoxy-6-polyprenyl-1,4-benzoquinol methylase: ubiE.
  7,8-Dihydroneopterin => 6-(Hydroxymethyl)-7,8-dihydropterin. 7,8-Dihydroneopterin <=> Glycolaldehyde + 6-(Hydroxymethyl)-7,8-dihydropterin (R03504, EC 4.1.2.25). Catalysed by 7,8-dihydroneopterin aldolase/epimerase/oxygenase: M9394_01895.
  6-(Hydroxymethyl)-7,8-dihydropterin => Dihydropteroate. 6-(Hydroxymethyl)-7,8-dihydropterin + 4-Aminobenzoate <=> Dihydropteroate + H2O (R03066, EC 2.5.1.15). Catalysed by dihydropteroate synthase: folP (M9394_02095).
  6-Hydroxymethyl-7,8-dihydropterin diphosphate => Dihydropteroate. 6-Hydroxymethyl-7,8-dihydropterin diphosphate + 4-Aminobenzoate <=> Diphosphate + Dihydropteroate (R03067, EC 2.5.1.15). Catalysed by dihydropteroate synthase: folP.
  Dihydropteroate => Dihydrofolate. ATP + Dihydropteroate + L-Glutamate <=> ADP + Orthophosphate + Dihydrofolate (R02237, EC 6.3.2.12, 6.3.2.17). Catalysed by dihydrofolate synthase / folylpolyglutamate synthase: folC (M9394_00825).
  Dihydrofolate <=> Tetrahydrofolate. Tetrahydrofolate + NAD+ <=> Dihydrofolate + NADH + H+ (R00936, EC 1.5.1.3). Catalysed by dihydrofolate reductase: folA (M9394_02225).
  Dihydrofolate <=> Tetrahydrofolate. Tetrahydrofolate + NADP+ <=> Dihydrofolate + NADPH + H+ (R00939, EC 1.5.1.3). Catalysed by dihydrofolate reductase: folA.
  L-Glutamine => Carbamoyl phosphate. 2 ATP + L-Glutamine + HCO3- + H2O <=> 2 ADP + Orthophosphate + L-Glutamate + Carbamoyl phosphate (R00575, EC 6.3.5.5). Catalysed by carbamoyl-phosphate synthase large subunit: carB (M9394_02220); carbamoyl-phosphate synthase small subunit: carA (M9394_02215).
  5,10-Methylenetetrahydrofolate <=> 5,10-Methenyltetrahydrofolate. 5,10-Methylenetetrahydrofolate + NADP+ <=> 5,10-Methenyltetrahydrofolate + NADPH (R01220, EC 1.5.1.5). Catalysed by methylenetetrahydrofolate dehydrogenase (NADP+) / methenyltetrahydrofolate cyclohydrolase: folD (M9394_03150).
  5,10-Methenyltetrahydrofolate <=> 10-Formyltetrahydrofolate. 5,10-Methenyltetrahydrofolate + H2O <=> 10-Formyltetrahydrofolate + H+ (R01655, EC 3.5.4.9). Catalysed by methylenetetrahydrofolate dehydrogenase (NADP+) / methenyltetrahydrofolate cyclohydrolase: folD.
  Chorismate => 4-Amino-4-deoxychorismate. Chorismate + L-Glutamine <=> 4-Amino-4-deoxychorismate + L-Glutamate (R01716, EC 2.6.1.85). Catalysed by para-aminobenzoate synthetase component I: pabB (M9394_00560).
  4-Amino-4-deoxychorismate => 4-Aminobenzoate. 4-Amino-4-deoxychorismate <=> 4-Aminobenzoate + Pyruvate (R05553, EC 4.1.3.38). Catalysed by 4-amino-4-deoxychorismate lyase: pabC (M9394_00340).
  Heme => Heme O. Heme + H2O + trans,trans-Farnesyl diphosphate <=> Heme O + Diphosphate (R07411, EC 2.5.1.141). Catalysed by heme o synthase: cyoE (M9394_02820).
  GTP => 7,8-Dihydroneopterin 3'-triphosphate. GTP + H2O <=> 7,8-Dihydroneopterin 3'-triphosphate + Formate (R00424, EC 3.5.4.16). Catalysed by GTP cyclohydrolase IA: folE (M9394_00710).
  NAD+ => NADP+. ATP + NAD+ <=> ADP + NADP+ (R00104, EC 2.7.1.23). Catalysed by NAD+ kinase: nadK (M9394_01110).
  Dihydrofolate <=> Folate. Dihydrofolate + NAD+ <=> Folate + NADH + H+ (R02235, EC 1.5.1.3). Catalysed by dihydrofolate reductase: folA.
  Folate => Tetrahydrofolate. Tetrahydrofolate + 2 NAD+ <=> Folate + 2 NADH + 2 H+ (R00937, EC 1.5.1.3). Catalysed by dihydrofolate reductase: folA.
  Tetrahydrofolate <=> THF-L-glutamate. ATP + Tetrahydrofolate + L-Glutamate <=> ADP + Orthophosphate + THF-L-glutamate (R00942, EC 6.3.2.17). Catalysed by dihydrofolate synthase / folylpolyglutamate synthase: folC.
  Folate => Tetrahydrofolate. Tetrahydrofolate + 2 NADP+ <=> Folate + 2 NADPH + 2 H+ (R00940, EC 1.5.1.3). Catalysed by dihydrofolate reductase: folA.
  Dihydrofolate <=> Folate. Dihydrofolate + NADP+ <=> Folate + NADPH + H+ (R02236, EC 1.5.1.3). Catalysed by dihydrofolate reductase: folA.
  Enzyme N6-(dihydrolipoyl)lysine <=> Enzyme N6-(lipoyl)lysine. Enzyme N6-(dihydrolipoyl)lysine + NAD+ <=> Enzyme N6-(lipoyl)lysine + NADH + H+ (R07618, EC 1.8.1.4). Catalysed by dihydrolipoyl dehydrogenase: lpdA (M9394_02365).
  L-Methionine => S-Adenosyl-L-methionine. Orthophosphate + Diphosphate + S-Adenosyl-L-methionine <=> ATP + L-Methionine + H2O (R00177, EC 2.5.1.6). Catalysed by S-adenosylmethionine synthetase: metK (M9394_02875).
  Octanoic acid => [Lipoyl-carrier protein E2]-N6-octanoyl-L-lysine. ATP + Octanoic acid + Lipoyl-carrier protein E2 <=> [Lipoyl-carrier protein E2]-N6-octanoyl-L-lysine + AMP + Diphosphate (R12429, EC 6.3.1.20). Catalysed by lipoate---protein ligase: M9394_00110.
  7,8-Dihydrobiopterin => Tetrahydrobiopterin. Tetrahydrobiopterin + NADP+ <=> 7,8-Dihydrobiopterin + NADPH + H+ (R11765, EC 1.5.1.3). Catalysed by dihydrofolate reductase: folA.
  THF-polyglutamate <=> THF-polyglutamate. ATP + THF-polyglutamate(n) + L-Glutamate <=> ADP + Orthophosphate + THF-polyglutamate(n+1) (R04241, EC 6.3.2.17). Catalysed by dihydrofolate synthase / folylpolyglutamate synthase: folC.

[Other genes on the map]
  folK (M9394_02360): 2-amino-4-hydroxy-6-hydroxymethyldihydropteridine diphosphokinase [K00950; EC 2.7.6.3]

[Modules complete in this genome]
  Riboflavin biosynthesis, plants and bacteria, GTP => riboflavin/FMN/FAD (M00125)
  Adenine ribonucleotide biosynthesis, IMP => ADP,ATP (M00049)
  Coenzyme A biosynthesis, pantothenate => CoA (M00120)
